One subsystem of Ruminococcus flavefaciens_17 (ewi-byte/CowmunityModel), a genome-scale metabolic model of Ruminococcus flavefaciens 17: 7 reactions and 7 genes.
The model file names no subsystems; reactions are grouped by the subsystem or pathway that their identifiers have in BiGG, VMH, KEGG or MetaCyc, so a group may be only a fragment of its pathway.

1. LL-2,6-Diaminoheptanedioate 2-epimerase, EC 5.1.1.7
   LL-2,6-Diaminopimelate <=> meso-2,6-Diaminopimelate  (cytosol_0)
   Genes: fig|1030842.4.peg.602

2. meso-2,6-diaminoheptanedioate carboxy-lyase (L-lysine-forming), EC 4.1.1.20
   H+ + meso-2,6-Diaminopimelate => CO2 + L-Lysine  (cytosol_0)
   Genes: fig|1030842.4.peg.1782 or fig|1030842.4.peg.725

3. meso-2,6-diaminoheptanedioate:NADP+ oxidoreductase (deaminating), EC 1.4.1.16
   H2O + NADP + meso-2,6-Diaminopimelate <=> NADPH + NH3 + H+ + L-2-Amino-6-oxopimelate  (cytosol_0)
   Genes: fig|1030842.4.peg.1347 or fig|1030842.4.peg.1346

4. rxn03012, EC 3.5.99.-
   L-2-Amino-6-oxopimelate => H2O + H+ + tetrahydrodipicolinate  (cytosol_0)
   Genes: unknown gene

5. UDP-N-acetylmuramoyl-L-alanyl-D-glutamate:(L)-meso-2,6-diaminoheptanedioate gamma-ligase (ADP-forming), EC 6.3.2.13
   ATP + meso-2,6-Diaminopimelate + UDP-N-acetylmuramoyl-L-alanyl-D-glutamate => ADP + Phosphate + H+ + UDP-N-acetylmuramoyl-L-alanyl-D-gamma-glutamyl-meso-2-6-diaminopimelate  (cytosol_0)
   Genes: fig|1030842.4.peg.349

6. UDP-N-acetylmuramoyl-L-alanyl-D-glutamyl-meso-2,6-diaminoheptanedioate:D-alanyl-D-alanine ligase(ADP-forming), EC 6.3.2.10, 6.3.2.15
   ATP + Ala-Ala + UDP-N-acetylmuramoyl-L-alanyl-D-gamma-glutamyl-meso-2-6-diaminopimelate => ADP + Phosphate + H+ + UDP-N-acetylmuramoyl-L-alanyl-D-glutamyl-6-carboxy-L-lysyl-D-alanyl- D-alanine  (cytosol_0)
   Genes: unknown gene

7. LL-2,6-diaminoheptanedioate:2-oxoglutarate aminotransferase, EC 2.6.1.83
   2-Oxoglutarate + LL-2,6-Diaminopimelate => H2O + L-Glutamate + H+ + tetrahydrodipicolinate  (cytosol_0)
   Genes: fig|1030842.4.peg.601

Genes: fig|1030842.4.peg.1782, fig|1030842.4.peg.725, fig|1030842.4.peg.602, fig|1030842.4.peg.1347, fig|1030842.4.peg.1346, fig|1030842.4.peg.349, fig|1030842.4.peg.601

Subsystem: Lysine biosynthesis